One subsystem of AGORA2 Clostridium botulinum D str 1873, a genome-scale metabolic model of Clostridium botulinum D str 1873, version 2.01: 5 reactions and 6 genes.

reaction | equation | compartment | EC | gene rule | PMID
8-amino-7-oxononanoate synthase | L-alanine + H+ + Pimeloyl-CoA <=> 8-Amino-7-oxononanoate + CO2 + CoA | cytosol | 2.3.1.47 | - | -
adenosylmethionine-8-amino-7-oxononanoate transaminase | 8-Amino-7-oxononanoate + S-Adenosyl-L-methionine <=> S-Adenosyl-4-methylthio-2-oxobutanoate + 7,8-Diaminononanoate | cytosol | 2.6.1.62 | 592027.3.1754.peg | -
dethiobiotin synthase | ATP + CO2 + 7,8-Diaminononanoate => ADP + Dethiobiotin + 3 H+ + phosphate | cytosol | 6.3.3.3 | 592027.3.1755.peg | -
Biotin synthase | S-Adenosyl-L-methionine + Dethiobiotin + Sulfur => Biotin + 5-Deoxyadenosine + H+ + L-methionine | cytosol | 2.8.1.6 | 592027.3.1753.peg | -
biotin-carboxyl-carrier-protein:carbon-dioxide ligase (ADP-forming) | Holocarboxylase (biotin covalent bound to Lys residue of apoC) + ATP + Bicarbonate => ADP + Carboxybiotin-carboxyl-carrier protein + H+ + phosphate | cytosol | - | CLG_RS02890 and CLG_RS03040 and unknown gene and CLG_RS02900 | -

Genes: 592027.3.1754.peg, CLG_RS02890, CLG_RS03040, CLG_RS02900, 592027.3.1753.peg, 592027.3.1755.peg

Subsystem: Biotin metabolism